GCF_001423985 (apachecolab/GEM-Generation-Pipeline): Histidine metabolism
Organism: an organism or community that the file does not name
15 reactions and 8 genes.
The model file names no subsystems; reactions are grouped by the subsystem or pathway that their identifiers have in BiGG, VMH, KEGG or MetaCyc, so a group may be only a fragment of its pathway.

reaction | equation | compartment | EC | gene rule | PMID
PRPPS: Phosphoribosylpyrophosphate synthetase | ATP + Alpha-D-Ribose 5-phosphate <=> AMP + H+ + 5-Phospho-alpha-D-ribose 1-diphosphate | cytosol | 2.7.6.1 | WP_056066848.1 or WP_056071689.1 | -
ATPPRT: ATP phosphoribosyltransferase | ATP + 5-Phospho-alpha-D-ribose 1-diphosphate => Diphosphate + 1-(5-Phosphoribosyl)-ATP | cytosol | 2.4.2.17 | - | -
PRATPP: Phosphoribosyl-ATP pyrophosphatase | H2O + 1-(5-Phosphoribosyl)-ATP => H+ + Diphosphate + 1-(5-Phosphoribosyl)-AMP | cytosol | 3.6.1.31 | WP_056072990.1 | -
PRAMPC: Phosphoribosyl-AMP cyclohydrolase | H2O + 1-(5-Phosphoribosyl)-AMP => 1-(5-Phosphoribosyl)-5-[(5-phosphoribosylamino)methylideneamino]imidazole-4-carboxamide | cytosol | 3.5.4.19 | - | -
PRMICI: 1-(5-phosphoribosyl)-5-[(5-phosphoribosylamino)methylideneamino)imidazole-4-carboxamide isomerase | 1-(5-Phosphoribosyl)-5-[(5-phosphoribosylamino)methylideneamino]imidazole-4-carboxamide <=> 5-[(5-phospho-1-deoxyribulos-1-ylamino)methylideneamino]-1-(5-phosphoribosyl)imidazole-4-carboxamide | cytosol | 5.3.1.16 | - | -
IG3PS: Imidazole-glycerol-3-phosphate synthase | L-Glutamine + 5-[(5-phospho-1-deoxyribulos-1-ylamino)methylideneamino]-1-(5-phosphoribosyl)imidazole-4-carboxamide => 5-Amino-1-(5-Phospho-D-ribosyl)imidazole-4-carboxamide + D-erythro-1-(Imidazol-4-yl)glycerol 3-phosphate + L-Glutamate + H+ | cytosol | 2.4.2.-, 4.1.3.- | - | -
HSTPT: Histidinol-phosphate transaminase | L-Glutamate + 3-(Imidazol-4-yl)-2-oxopropyl phosphate => 2-Oxoglutarate + L-Histidinol phosphate | cytosol | 2.6.1.9 | - | -
HISTP: Histidinol-phosphatase | H2O + L-Histidinol phosphate => L-Histidinol + Phosphate | cytosol | 3.1.3.15 | - | -
HISTD: Histidinol dehydrogenase | H2O + L-Histidinol + 2 NAD+ => 3 H+ + L-Histidine + 2 NADH | cytosol | 1.1.1.23 | - | -
HISDr: Histidase r | L-Histidine => Ammonium + Urocanate | cytosol | 4.3.1.3 | WP_056073697.1 | -
URCN: Urocanase | H2O + Urocanate => 4-Imidazolone-5-propanoate | cytosol | 4.2.1.49 | WP_056069220.1 | -
IZPN: Imidazolonepropionase | 4-Imidazolone-5-propanoate + H2O => N-Formimidoyl-L-glutamate | cytosol | 3.5.2.7 | WP_056073246.1 | -
FGLU: Formimidoylglutamase | N-Formimidoyl-L-glutamate + H2O => Formamide + L-Glutamate | cytosol | 3.5.3.8 | WP_056073234.1 | -
FORGLUIH2: N formimino L glutamate inimohydrolase | N-Formimidoyl-L-glutamate + H2O + H+ => N-Formyl-L-glutamate + Ammonium | cytosol | - | - | -
NFORGLUAH: N-Formyl-L-glutamate amidohydrolase | N-Formyl-L-glutamate + H2O => Formate + L-Glutamate + H+ | cytosol | 3.5.1.68 | WP_056065571.1 | -

Genes: WP_056073234.1, WP_056073697.1, WP_056073246.1, WP_056065571.1, WP_056072990.1, WP_056066848.1, WP_056071689.1, WP_056069220.1